AGORA2 Salmonella enterica subsp enterica serovar Typhimurium str STm10: Cell wall biosynthesis
Organism: Salmonella enterica subsp enterica serovar Typhimurium str STm10
38 reactions and 40 genes.

- CMP + 2 proton + Plasmenylethanolamine <=> 1-Alkenyl-2-acylglycerol + CDP-ethanolamine(1-) in the cytosol. R07384, encoded by B578_RS32540 or WP_000964141.1. MetaNetX MNXR17268.
- Ethanolamine => Acetaldehyde + Ammonium in the cytosol. Ethanolamine ammonia-lyase (EC 4.3.1.7), encoded by (B578_RS36425 or WP_000769990.1) or (WP_000372335.1 or B578_RS36430) or (B578_RS41605 or WP_000423763.1). Rhea 15316; KEGG R00749; MetaNetX MNXR97968.
- Ethanolamine + hydrogenphosphate => (2-Aminoethyl)phosphonate + Hydrogen peroxide in the cytosol. Ethanolamine phosphorylase (EC 4.99.1.-), encoded by B578_RS35975 or B578_RS48270. MetaNetX MNXR15609.
- Acetyl-CoA + D-Glucosamine 1-phosphate => N-Acetyl-D-glucosamine 1-phosphate + Coenzyme A + proton in the cytosol. glucosamine-1-phosphate N-acetyltransferase (EC 2.3.1.157), encoded by 1218150.3.3892_5_4.peg. MetaNetX MNXR2417.
- ATP + Ammonium + Undecaprenyl-diphospho-N-acetylmuramoyl-(N-acetylglucosamine)-L-alanyl-D-glutamyl-L-lysyl-D-alanyl-D-alanine => ADP + proton + hydrogenphosphate + Undecaprenyl-diphospho-N-acetylmuramoyl-(N-acetylglucosamine)-L-alanyl-D-glutaminyl-L-lysyl-D-alanyl-D-alanine in the cytosol. glutamine synthetase (uaaAgld) (EC 6.3.1.2), encoded by B578_RS46885. MetaNetX MNXR83019.
- Glycerol 3-phosphate + fa6coa,Iso-C16:0 CoA Isohexadecanoyl-CoA <=> 1-hexadecanoyl-sn-glycerol 3-phosphate + Coenzyme A in the cytosol. Hexadecanoyl(palmitoyl)-glycerol-3-phosphate O-acyltransferase, encoded by (B578_RS29190 or WP_001272784.1) or (B578_RS31120 and B578_RS28470). MetaNetX MNXR80496.
- D-Glucosamine 1-phosphate <=> D-Glucosamine 6-phosphate in the cytosol. phosphoglucosamine mutase (EC 5.4.2.10), encoded by 1218150.3.3316_3.peg. MetaNetX MNXR4183.
- Glycerol 3-phosphate + Stearoyl-CoA (n-C18:0CoA) => 1-octadecanoyl-sn-glycerol 3-phosphate + Coenzyme A in the cytosol. Stearoyl-glycerol-3-phosphate O-acyltransferase, encoded by (B578_RS29190 or WP_001272784.1) or (B578_RS31120 and B578_RS28470). MetaNetX MNXR92341.
- Glycerol 3-phosphate + Tetradecanoyl-CoA (n-C14:0CoA) <=> 1-tetradecanoyl-sn-glycerol 3-phosphate + Coenzyme A in the cytosol. Tetradecanoyl-CoA(myristoyl)-glycerol-3-phosphate O-acyltransferase, encoded by (WP_001272784.1 or B578_RS29190) or (B578_RS28470 and B578_RS31120). MetaNetX MNXR28660.
- dTDP-4-dehydro-6-deoxy-alpha-D-glucose(2-) + L-glutamate => 2-Oxoglutarate + dTDP-4-amino-4,6-dideoxy-D-galactose in the cytosol. dTDP-4-amino-4,6-dideoxy-D-glucose transaminase (EC 2.6.1.59), encoded by B578_RS42035. MetaNetX MNXR76035.
- Acetyl-CoA + dTDP-4-amino-4,6-dideoxy-D-galactose => Coenzyme A + dTDP-4-acetamido-4,6-dideoxy-D-galactose + proton in the cytosol. dTDP-4-amino-4,6-dideoxy-D-glucose acetyltransferase (EC 2.3.1.210), encoded by B578_RS42030. MetaNetX MNXR94268.
- dTDP-4-dehydro-6-deoxy-alpha-D-glucose(2-) => dTDP-4-dehydro-6-deoxy-L-mannose(2-) in the cytosol. DTDP-4-Dehydrorhamnose 3, 5-Epimerase (EC 5.1.3.13), encoded by WP_001519907.1 or B578_RS35640. MetaNetX MNXR74752.
- Myristoyllipoteichoic acid (n=24), linked, unsubstituted + 24 UDP-N-acetyl-alpha-D-glucosamine(2-) <=> 24 proton + Myristoyllipoteichoic acid (n=24), linked, N-acetyl-D-glucosamine + 24 UDP in the cytosol. myristoyl-lipoteichoic acid synthesis (n=24), linked, N-acetylglucosamine substituted (EC 2.7.8.-), encoded by B578_RS42000. MetaNetX MNXR67455.
- Palmitoyllipoteichoic acid (n=24), linked, unsubstituted + 24 UDP-N-acetyl-alpha-D-glucosamine(2-) <=> 24 proton + Palmitoyllipoteichoic acid (n=24), linked, N-acetyl-D-glucosamine + 24 UDP in the cytosol. palmitoyl-lipoteichoic acid synthesis (n=24), linked, N-acetylglucosamine substituted (EC 2.7.8.-), encoded by B578_RS42000. MetaNetX MNXR67454.
- Stearoyllipoteichoic acid (n=24), linked, unsubstituted + 24 UDP-N-acetyl-alpha-D-glucosamine(2-) <=> 24 proton + Stearoyllipoteichoic acid (n=24), linked, N-acetyl-D-glucosamine + 24 UDP in the cytosol. stearoyl-lipoteichoic acid synthesis (n=24), linked, N-acetylglucosamine substituted (EC 2.7.8.-), encoded by B578_RS42000. MetaNetX MNXR67456.
- Anteisopentadecanoyllipoteichoic acid (n=24), linked, unsubstituted + 24 UDP-N-acetyl-alpha-D-glucosamine(2-) <=> Anteisopentadecanoyllipoteichoic acid (n=24), linked, N-acetyl-D-glucosamine + 24 proton + 24 UDP in the cytosol. anteisopentadecanoyl-lipoteichoic acid synthesis (n=24), linked, N-acetylglucosamine substituted (EC 2.7.8.-), encoded by B578_RS42000. MetaNetX MNXR67461.
- Anteisoheptadecanoyllipoteichoic acid (n=24), linked, unsubstituted + 24 UDP-N-acetyl-alpha-D-glucosamine(2-) <=> Anteisoheptadecanoyllipoteichoic acid (n=24), linked, N-acetyl-D-glucosamine + 24 proton + 24 UDP in the cytosol. anteisoheptadecanoyl-lipoteichoic acid synthesis (n=24), linked, N-acetylglucosamine substituted (EC 2.7.8.-), encoded by B578_RS42000. MetaNetX MNXR67458.
- Isotetradecanoyllipoteichoic acid (n=24), linked, unsubstituted + 24 UDP-N-acetyl-alpha-D-glucosamine(2-) <=> 24 proton + Isotetradecanoyllipoteichoic acid (n=24), linked, N-acetyl-D-glucosamine + 24 UDP in the cytosol. isotetradecanoyl-lipoteichoic acid synthesis (n=24), linked, N-acetylglucosamine substituted (EC 2.7.8.-), encoded by B578_RS42000. MetaNetX MNXR67459.
- Isopentadecanoyllipoteichoic acid (n=24), linked, unsubstituted + 24 UDP-N-acetyl-alpha-D-glucosamine(2-) <=> 24 proton + Isopentadecanoyllipoteichoic acid (n=24), linked, N-acetyl-D-glucosamine + 24 UDP in the cytosol. isopentadecanoyl-lipoteichoic acid synthesis (n=24), linked, N-acetylglucosamine substituted (EC 2.7.8.-), encoded by B578_RS42000. MetaNetX MNXR67460.
- Isohexadecanoyllipoteichoic acid (n=24), linked, unsubstituted + 24 UDP-N-acetyl-alpha-D-glucosamine(2-) <=> 24 proton + Isohexadecanoyllipoteichoic acid (n=24), linked, N-acetyl-D-glucosamine + 24 UDP in the cytosol. isohexadecanoyl-lipoteichoic acid synthesis (n=24), linked, N-acetylglucosamine substituted (EC 2.7.8.-), encoded by B578_RS42000. MetaNetX MNXR67462.
- Isoheptadecanoyllipoteichoic acid (n=24), linked, unsubstituted + 24 UDP-N-acetyl-alpha-D-glucosamine(2-) <=> 24 proton + Isoheptadecanoyllipoteichoic acid (n=24), linked, N-acetyl-D-glucosamine + 24 UDP in the cytosol. isoheptadecanoyl-lipoteichoic acid synthesis (n=24), linked, N-acetylglucosamine substituted (EC 2.7.8.-), encoded by B578_RS42000. MetaNetX MNXR67457.
- proton + Nicotinamide adenine dinucleotide phosphate - reduced + UDP-N-acetyl-3-O-(1-carboxyvinyl)-D-glucosamine => Nicotinamide adenine dinucleotide phosphate + UDP-N-acetylmuramate in the cytosol. UDP-N-acetylenolpyruvoylglucosamine reductase (EC 1.1.1.158), encoded by WP_000149795.1 or B578_RS40265. MetaNetX MNXR55988.
- L-alanine + ATP + UDP-N-acetylmuramate => ADP + proton + hydrogenphosphate + UDP-N-acetylmuramoyl-L-alanine in the cytosol. UDP-N-acetylmuramoyl-L-alanine synthetase (EC 6.3.2.8), encoded by B578_RS32520 or (WP_000919233.1 or WP_000167222.1). MetaNetX MNXR55986.
- ATP + D-Glutamate + UDP-N-acetylmuramoyl-L-alanine => ADP + proton + hydrogenphosphate + UDP-N-acetylmuramoyl-L-alanyl-D-glutamate in the cytosol. UDP-N-acetylmuramoyl-L-alanyl-D-glutamate synthetase (EC 6.3.2.9), encoded by B578_RS32535. MetaNetX MNXR5205.
- ATP + L-lysine + UDP-N-acetylmuramoyl-L-alanyl-D-glutamate <=> ADP + proton + hydrogenphosphate + UDP-N-acetylmuramoyl-L-alanyl-alpha-D-glutamyl-L-lysine in the cytosol. UDP-N-acetylmuramoyl-L-alanyl-D-glutamate:L-lysine ligase, encoded by WP_001520956.1 or B578_RS27750.
- meso-2,6-Diaminoheptanedioate + ATP + UDP-N-acetylmuramoyl-L-alanyl-D-glutamate => ADP + proton + hydrogenphosphate + UDP-N-acetylmuramoyl-L-alanyl-D-gamma-glutamyl-meso-2,6-diaminopimelate in the cytosol. UDP-N-acetylmuramoyl-L-alanyl-D-glutamyl-meso-2,6-diaminopimelate synthetase (EC 6.3.2.13), encoded by B578_RS32550. MetaNetX MNXR5186.
- D-Alanyl-D-alanine + ATP + UDP-N-acetylmuramoyl-L-alanyl-D-gamma-glutamyl-meso-2,6-diaminopimelate => ADP + proton + hydrogenphosphate + UDP-N-acetylmuramoyl-L-alanyl-D-glutamyl-meso-2,6-diaminopimeloyl-D-alanyl-D-alanine in the cytosol. UDP-N-acetylmuramoyl-L-alanyl-D-glutamyl-meso-2,6-diaminopimeloyl-D-alanyl-D-alanine synthetase (EC 6.3.2.15), no gene assigned. MetaNetX MNXR5251.
- Undecaprenyl phosphate + UDP-N-acetylmuramoyl-L-alanyl-D-glutamyl-meso-2,6-diaminopimeloyl-D-alanyl-D-alanine => Undecaprenyl-diphospho-N-acetylmuramoyl-L-alanyl-D-glutamyl-meso-2,6-diaminopimeloyl-D-alanyl-D-alanine + UMP in the cytosol. phospho-N-acetylmuramoyl-pentapeptide-transferase (meso-2,6-diaminopimelate) (EC 2.7.8.13), encoded by B578_RS32540 or WP_000964141.1. MetaNetX MNXR4101.
- UDP-N-acetyl-alpha-D-glucosamine(2-) + Undecaprenyl-diphospho-N-acetylmuramoyl-L-alanyl-D-glutamyl-meso-2,6-diaminopimeloyl-D-alanyl-D-alanine => proton + Undecaprenyl-diphospho-N-acetylmuramoyl-(N-acetylglucosamine)-L-ala-D-glu-meso-2,6-diaminopimeloyl-D-ala-D-ala + UDP in the cytosol. UDP-N-acetylglucosamine-N-acetylmuramyl-(pentapeptide)pyrophosphoryl-undecaprenol N-acetylglucosamine transferase (EC 2.4.1.227), encoded by WP_000016613.1 or B578_RS32525. MetaNetX MNXR55985.
- ATP + Ammonium + Undecaprenyl-diphospho-N-acetylmuramoyl-(N-acetylglucosamine)-L-ala-D-glu-meso-2,6-diaminopimeloyl-D-ala-D-ala => ADP + proton + hydrogenphosphate + Undecaprenyl-diphospho-N-acetylmuramoyl-(N-acetylglucosamine)-L-alanyl-D-glutaminyl-meso-2,6-diaminopimeloyl-D-alanyl-D-alanine in the cytosol. glutamine synthetase (uaagmda) (EC 6.3.1.2), encoded by B578_RS46885. MetaNetX MNXR83021.
- Peptidoglycan polymer (n-1 subunits) + proton + Undecaprenyl-diphospho-N-acetylmuramoyl-(N-acetylglucosamine)-L-ala-D-glu-meso-2,6-diaminopimeloyl-D-ala-D-ala => Peptidoglycan polymer (n subunits) + Carbon dioxide + Undecaprenyl diphosphate in the cytosol. Peptidoglycan subunit synthesis, encoded by B578_RS44645 or B578_RS32215. MetaNetX MNXR67415.
- Water + Undecaprenyl diphosphate => proton + hydrogenphosphate + Undecaprenyl phosphate in the cytosol. undecaprenyl-diphosphatase (EC 3.6.1.27), encoded by WP_001281933.1 or WP_001738110.1 or B578_RS28460. MetaNetX MNXR55989.
- UDP-N-acetyl-alpha-D-glucosamine(2-) + Undecaprenyl phosphate => UMP + Undecaprenyl diphospho N-acetyl-glucosamine in the cytosol. UDP-N-acetylglucosamine:undecaprenylphosphate N-acetylglucosamine -1-phosphate transferase (EC 2.7.8.33), encoded by B578_RS42000. MetaNetX MNXR81467.
- UDP-N-acetylmuramoyl-L-alanyl-gamma-D-glutamyl-L-lysyl-D-alanyl-D-alanine + Undecaprenyl phosphate => Undecaprenyl-diphospho-N-acetylmuramoyl-L-alanyl-gamma-D-glutamyl-L-lysyl-D-alanyl-D-alanine + UMP in the cytosol. phospho-N-acetylmuramoyl-pentapeptide-transferase (gamma-glutamate) (EC 2.7.8.13), encoded by WP_000964141.1 or B578_RS32540. MetaNetX MNXR55822.
- Undecaprenyl-diphospho-N-acetylmuramoyl-L-alanyl-gamma-D-glutamyl-L-lysyl-D-alanyl-D-alanine + UDP-N-acetyl-alpha-D-glucosamine(2-) => proton + Undecaprenyl-diphospho-N-acetylmuramoyl-(N-acetylglucosamine)-L-alanyl-gamma-D-glutamyl-L-lysyl-D-alanyl-D-alanine + UDP in the cytosol. UDP-N-acetylglucosamine-N-acetylmuramyl-(pentapeptide)pyrophosphoryl-undecaprenol N-acetylglucosamine transferase (EC 2.4.1.227), encoded by B578_RS32525 or WP_000016613.1. MetaNetX MNXR55984.
- ATP + Ammonium + Undecaprenyl-diphospho-N-acetylmuramoyl-(N-acetylglucosamine)-L-alanyl-gamma-D-glutamyl-L-lysyl-D-alanyl-D-alanine => ADP + proton + hydrogenphosphate + Undecaprenyl-diphospho-N-acetylmuramoyl-(N-acetylglucosamine)-L-alanyl-D-isoglutaminyl-L-lysyl-D-alanyl-D-alanine in the cytosol. glutamine synthetase (uaaGgla) (EC 6.3.1.2), encoded by B578_RS46885. MetaNetX MNXR83020.
- Farnesyl diphosphate + 8 Isopentenyl diphosphate => 8 Diphosphate + Undecaprenyl diphosphate in the cytosol. Undecaprenyl diphosphate synthase (EC 2.5.1.31), encoded by B578_RS32060. MetaNetX MNXR55990.
- 2-Octaprenyl-6-methoxy-1,4-benzoquinone + S-Adenosyl-L-methionine => 2-Octaprenyl-3-methyl-6-methoxy-1,4-benzoquinone + S-Adenosyl-L-homocysteine + proton in the cytosol. URFGTT (EC 2.1.1.-), encoded by 1218150.3.3987_13.peg. MetaNetX MNXR56039.

Genes: B578_RS42000, WP_001520956.1, B578_RS27750, B578_RS32540, WP_000964141.1, B578_RS36425, WP_000769990.1, WP_000372335.1, B578_RS36430, B578_RS41605, WP_000423763.1, B578_RS35975, B578_RS48270, 1218150.3.3892_5_4.peg, B578_RS46885, B578_RS29190, WP_001272784.1, B578_RS31120, B578_RS28470, B578_RS44645, B578_RS32215, 1218150.3.3316_3.peg, B578_RS42030, B578_RS42035, WP_001519907.1, B578_RS35640, B578_RS32550, B578_RS32525, WP_000016613.1, B578_RS32535, B578_RS32520, WP_000919233.1, WP_000167222.1, WP_000149795.1, B578_RS40265, WP_001281933.1, WP_001738110.1, B578_RS28460, B578_RS32060, 1218150.3.3987_13.peg